One subsystem of AalgeraePRA339 (maureencarey/paradigm), a genome-scale metabolic model of an organism or community that the file does not name: 9 reactions.
The model file names no subsystems; reactions are grouped by the subsystem or pathway that their identifiers have in BiGG, VMH, KEGG or MetaCyc, so a group may be only a fragment of its pathway.

1. Metabolism (Formation/Degradation) of IleAsnHis
   2 H2O + Isoleucyl-Asparaginyl-Histidine => L-Asparagine + L-Histidine + L-Isoleucine  (cytoplasm)

2. Metabolism (Formation/Degradation) of AspValAsn
   Aspartyl-Valyl-Asparagine + 2 H2O => L-Asparagine + L-Aspartate + L-Valine  (cytoplasm)

3. Metabolism (Formation/Degradation) of IleArgIle
   2 H2O + Isoleucyl-Arginyl-Isoleucine => L-Arginine + 2 L-Isoleucine  (cytoplasm)

4. Metabolism (Formation/Degradation) of ThrAsntyr
   2 H2O + Threonyl-Asparaginyl-Tyrosine => L-Asparagine + L-Threonine + L-Tyrosine  (cytoplasm)

5. Metabolism (Formation/Degradation) of ThrThrArg
   2 H2O + Threonyl-Threonyl-Arginine => L-Arginine + 2 L-Threonine  (cytoplasm)

6. Metabolism (Formation/Degradation) of TrpThrIle
   2 H2O + Tryptophanyl-Threonyl-Isoleucine => L-Isoleucine + L-Threonine + L-Tryptophan  (cytoplasm)

7. Metabolism (Formation/Degradation) of AsnAsnArg
   Asparaginyl-Asparaginyl-Arginine + 2 H2O => L-Arginine + 2 L-Asparagine  (cytoplasm)

8. Metabolism (Formation/Degradation) of LeuAsnAsp
   2 H2O + Leucyl-Asparaginyl-Aspartate => L-Asparagine + L-Aspartate + L-Leucine  (cytoplasm)

9. Metabolism (Formation/Degradation) of ValLeuPhe
   2 H2O + Valyl-Leucyl-Phenylalanine => L-Leucine + L-Phenylalanine + L-Valine  (cytoplasm)

Subsystem: Peptide metabolism